# Cardiolipin Biosynthesis CL(i-13:0/a-13:0/a-21:0/i-20:0) (SMP0055349, PW056266)

Organism: Homo sapiens
Category: Disease

## Summary
Cardiolipin (CL) is an important component of the inner mitochondrial membrane where it constitutes about 20% of the total lipid composition. It is essential for the optimal function of numerous enzymes that are involved in mitochondrial energy metabolism. (Wikipedia) Cardiolipin biosynthesis occurs mainly in the mitochondria, but there also exists an alternative synthesis route for CDP-diacylglycerol that takes place in the endoplasmic reticulum. This second route may supplement this pathway. All membrane-localized enzymes are coloured dark green in the image. First, dihydroxyacetone phosphate (or glycerone phosphate) from glycolysis is used by the cytosolic enzyme glycerol-3-phosphate dehydrogenase [NAD(+)] to synthesize sn-glycerol 3-phosphate. Second, the mitochondrial outer membrane enzyme glycerol-3-phosphate acyltransferase esterifies an acyl-group to the sn-1 position of sn-glycerol 3-phosphate to form 1-acyl-sn-glycerol 3-phosphate (lysophosphatidic acid or LPA). Third, the enzyme 1-acyl-sn-glycerol-3-phosphate acyltransferase converts LPA into phosphatidic acid (PA or 1,2-diacyl-sn-glycerol 3-phosphate) by esterifying an acyl-group to the sn-2 position of the glycerol backbone. PA is then transferred to the inner mitochondrial membrane to continue cardiolipin synthesis. Fourth, magnesium-dependent phosphatidate cytidylyltransferase catalyzes the conversion of PA into CDP-diacylglycerol. Fifth, CDP-diacylglycerol--glycerol-3-phosphate 3-phosphatidyltransferase synthesizes phosphatidylglycerophosphate (PGP). Sixth, phosphatidylglycerophosphatase and protein-tyrosine phosphatase dephosphorylates PGP to form phosphatidylglycerol (PG). Last, cardiolipin synthase catalyzes the synthesis of cardiolipin by transferring a phosphatidyl group from a second CDP-diacylglycerol to PG. It requires a divalent metal cation cofactor. Newly synthesized cardiolipins undergo remodeling, a process carried out by the enzyme tafazzin. A mutated tafazzin gene disrupts this post-synthetic remodeling and causes Barth syndrome (BTHS), an X-linked human disease (PMID: 16973164). BTHS patients seem to lack acyl specificity and consequently, many potential cardiolipin species can exist (PMID: 16226238).

## Steps
1. NADH + Dihydroxyacetone phosphate + Hydrogen Ion => NAD + Glycerol 3-phosphate; catalysed by Glycerol-3-phosphate dehydrogenase [NAD(+)], cytoplasmic (GPD1)
2. Isotridecanoyl-CoA + Glycerol 3-phosphate => Coenzyme A + LPA(i-13:0/0:0); catalysed by Glycerol-3-phosphate acyltransferase 1, mitochondrial (GPAM)
3. Anteisotridecanoyl-CoA + LPA(i-13:0/0:0) => Coenzyme A + PA(i-13:0/a-13:0); catalysed by 1-acyl-sn-glycerol-3-phosphate acyltransferase epsilon (AGPAT5)
4. Cytidine triphosphate + PA(i-13:0/a-13:0) => CDP-DG(i-13:0/a-13:0) + Pyrophosphate; catalysed by Phosphatidate cytidylyltransferase 2 (CDS2); EC 2.7.7.41
5. CDP-DG(i-13:0/a-13:0) + Glycerol 3-phosphate => Cytidine monophosphate + PGP(i-13:0/a-13:0); catalysed by CDP-diacylglycerol--glycerol-3-phosphate 3-phosphatidyltransferase, mitochondrial (PGS1); EC 2.7.8.5
6. PGP(i-13:0/a-13:0) + Water => PG(i-13:0/a-13:0) + Phosphate; catalysed by Phosphatidylglycerophosphatase and protein-tyrosine phosphatase 1 (PTPMT1)
7. CDP-DG(a-21:0/i-20:0) + PG(i-13:0/a-13:0) => Cytidine monophosphate + CL(i-13:0/a-13:0/a-21:0/i-20:0); catalysed by Cardiolipin synthase (CRLS1)

## Linked pathways
Glycolysis via Dihydroxyacetone phosphate

## Proteins
Phosphatidate cytidylyltransferase 2 (CDS2, O95674); Cardiolipin synthase (CRLS1, Q9UJA2); CDP-diacylglycerol--glycerol-3-phosphate 3-phosphatidyltransferase, mitochondrial (PGS1, Q32NB8); Glycerol-3-phosphate acyltransferase 1, mitochondrial (GPAM, Q9HCL2); Glycerol-3-phosphate dehydrogenase [NAD(+)], cytoplasmic (GPD1, P21695); Phosphatidylglycerophosphatase and protein-tyrosine phosphatase 1 (PTPMT1, Q8WUK0); 1-acyl-sn-glycerol-3-phosphate acyltransferase epsilon (AGPAT5, Q9NUQ2)

## Metabolites
Anteisotridecanoyl-CoA; CDP-DG(a-21:0/i-20:0); CDP-DG(i-13:0/a-13:0); CL(i-13:0/a-13:0/a-21:0/i-20:0); Coenzyme A; Cytidine monophosphate; Cytidine triphosphate; Dihydroxyacetone phosphate; Glycerol 3-phosphate; Hydrogen Ion; Isotridecanoyl-CoA; LPA(i-13:0/0:0); NAD; NADH; PA(i-13:0/a-13:0); PG(i-13:0/a-13:0); PGP(i-13:0/a-13:0); Phosphate; Pyrophosphate; Water

## References
PMID 16678169, PMID 21173190, PMID 22409430, PMID 18238778, PMID 16460752, PMID 24549054, PMID 7772607, PMID 14702039, PMID 17974005